SRR9206270.asm1 (Gibbons-Lab/2021_microbiome_course_data): Secondary transporters
Organism: an organism or community that the file does not name
6 reactions and 5 genes.
The model file names no subsystems; reactions are grouped by the subsystem or pathway that their identifiers have in BiGG, VMH, KEGG or MetaCyc, so a group may be only a fragment of its pathway.

1. ABG4t2
   4-aminobenzoate-glutamate [extracellular space] + H+ [extracellular space] -> 4-aminobenzoate-glutamate [cytosol] + H+ [cytosol]
   Genes: k141_58_57

2. CAt6
   Calcium [cytosol] + Sodium [extracellular space] <-> Calcium [extracellular space] + Sodium [cytosol]
   Genes: k141_26_58

3. GALt2_3
   Beta D-Galactose [extracellular space] + H+ [extracellular space] -> Beta D-Galactose [cytosol] + H+ [cytosol]

4. NAt6
   H+ [extracellular space] + Sodium [extracellular space] -> H+ [cytosol] + Sodium [cytosol]
   Genes: k141_104_54 or k141_58_123

5. D sorbitol transport in via proton symport
   H+ [extracellular space] + D-Sorbitol [extracellular space] -> H+ [cytosol] + D-Sorbitol [cytosol]

6. Major Facilitator(MFS) TCDB:2.A.1.14.6
   Sodium [extracellular space] + Phosphate [extracellular space] -> Sodium [cytosol] + Phosphate [cytosol]
   Genes: k141_53_13

Genes: k141_58_57, k141_26_58, k141_104_54, k141_58_123, k141_53_13